Cardiolipin Biosynthesis CL(10:0/16:1(9Z)/20:1(13Z)/24:1(9Z)) (SMP0004793, PW005591)

Organism: Saccharomyces cerevisiae
Category: Metabolite Pathway / Metabolic

Summary:
The biosynthesis of cardiolipin (CL) begins in the endoplasmic reticulum. Glycerone phosphate interacts with an NADPH resulting in the release of NADP and glycerol 3-phosphate. Glycerol 3-phosphate reacts with glycerol-3-phosphate O-acyltransferase resulting in the release of 1-acyl-sn-glycerol 3-phosphate (lysophosphatidic acid or LysoPA). The resulting compound reacts with an acyl-CoA via lysophosphatidate acyltransferase, resulting in the release of a phosphatidic acid (PA or 1,2-diacyl-sn-glycerol 3-phosphate). Phosphatidic acid is transported to the mitochondrial outer membrane. Once in, it gets transported into the mitochondrial inner membrane. The phosphatidic acid reacts with cytidine triphosphate through a phosphatidate cytidyltransferase resulting in the release of a CDP-diacylglycerol (CDP-DG). The resulting compound reacts with a glycerol 3-phosphate through a CDP-diacylglycerol-glycerol-3-phosphate 3-phosphatidyltransferase resulting in the release of cytidine monophosphate and phosphatidylglycerophosphate (PGP). PGP reacts with phosphatidylglycerophosphatase GEP4 resulting in the release of phosphatidylglycerol (PG). PG reacts with a CDP-DG through a cardiolipin synthase resulting in the release of CL and cytidine monophosphate. Cardiolipin remodelling begins with the removal of an acyl chain to form 1-monolysocardiolipin (1-MLCL) via the lipase Cld1p. This is followed by the enzyme Taz1p transferring an acyl chain from a phospholipid (e.g. phosphatidylcholine) to reform cardiolipin.

Reactions and transport:
1. Hydrogen Ion + Glycerone phosphate + NADPH => NADP + Glycerol 3-phosphate
2. (2E)-Hexadecenoyl-CoA + Glycerol 3-phosphate => Coenzyme A + 1-palmitoylglycerol 3-phosphate; catalyst: Glycerol-3-phosphate O-acyltransferase (GPT2, SCT1)
3. Palmityl-CoA + 1-palmitoylglycerol 3-phosphate => Coenzyme A + PA(10:0/16:1(9Z)); catalyst: oleoyl-CoA: lysophosphatidate acyltransferase (LOA1, ALE1, TGL4, SLC1, TGL5)
4. Transport: PA(10:0/16:1(9Z)) [Mitochondrial Outer Membrane] => PA(10:0/16:1(9Z)) [Inner Membrane]; transporter: Ups1/Mdm35p heterodimer (UPS1, MDM35)
5. Transport: PA(10:0/16:1(9Z)) [Endoplasmic Reticulum] => PA(10:0/16:1(9Z)) [Mitochondrial Outer Membrane]; transporter: ERMES COMPLEX (MMM1, MDM12, MDM10, MDM34)
6. PA(10:0/16:1(9Z)) + Cytidine triphosphate + Hydrogen Ion => CDP-DG(10:0/16:1(9Z)) + Pyrophosphate; catalyst: Phosphatidate cytidylyltransferase (CDS1, TAM41); EC 2.7.7.41
7. CDP-DG(10:0/16:1(9Z)) + Glycerol 3-phosphate => Cytidine monophosphate + PGP(16:0/16:0) + Hydrogen Ion; catalyst: CDP-diacylglycerol--glycerol-3-phosphate 3-phosphatidyltransferase (PGS1); EC 2.7.8.5
8. Water + PGP(16:0/16:0) => PG(16:0/16:0) + Phosphate; catalyst: Phosphatidylglycerophosphatase GEP4, mitochondrial (GEP4); EC 3.1.3.27
9. CDP-DG(20:1(13Z)/24:1(9Z)) + PG(16:0/16:0) => Cytidine monophosphate + Hydrogen Ion + CL(10:0/16:1(9Z)/20:1(13Z)/24:1(9Z)); catalyst: Cardiolipin synthase (CMP-forming) (CRD1); EC 2.7.8.41
10. CL(10:0/16:1(9Z)/20:1(13Z)/24:1(9Z)) => CL(10:0/16:1(9Z)/20:1(13Z)/24:1(9Z)) (the change is not specified)
11. CL(10:0/16:1(9Z)/20:1(13Z)/24:1(9Z)) => 1-MLCL(0:0/10:0/16:1(9Z)/20:1(13Z)); catalyst: lipase Cldp1 (CENPK1137D_3078)
12. 1-MLCL(0:0/10:0/16:1(9Z)/20:1(13Z)) => 2-MLCL(16:0/16:0/16:0/0:0)
13. 2-MLCL(16:0/16:0/16:0/0:0) => 2-MLCL(16:0/16:0/16:0/0:0) (the change is not specified)
14. 2-MLCL(16:0/16:0/16:0/0:0) => CL(10:0/16:1(9Z)/20:1(13Z)/24:1(9Z)); catalyst: transacylase Taz1p (CENPK1137D_1833)

Proteins:
Glycerol-3-phosphate O-acyltransferase 2 (GPT2, P36148); Glycerol-3-phosphate O-acyltransferase 1 (SCT1, P32784); acyl-CoA:lyso-phospholipid acyltransferase (ALE1, Q08548); Probable 1-acyl-sn-glycerol-3-phosphate acyltransferase (SLC1, P33333); Lipase 4 (TGL4, P36165); Lysophosphatidic acid:oleoyl-CoA acyltransferase 1 (LOA1, Q06508); Lipase 5 (TGL5, Q12043); CDP-diacylglycerol--glycerol-3-phosphate 3-phosphatidyltransferase (PGS1, P25578); Phosphatidate cytidylyltransferase, mitochondrial (TAM41, P53230); Phosphatidylglycerophosphatase GEP4, mitochondrial (GEP4, P38812); Protein UPS1, mitochondrial (UPS1, Q05776); Mitochondrial distribution and morphology protein 34 (MDM34, P53083); Phosphatidate cytidylyltransferase (CDS1, P38221); Mitochondrial distribution and morphology protein 35 (MDM35, O60200); Maintenance of mitochondrial morphology protein 1 (MMM1, P41800); Mitochondrial distribution and morphology protein 10 (MDM10, P18409); Mitochondrial distribution and morphology protein 12 (MDM12, Q92328); Cardiolipin synthase (CMP-forming) (CRD1, Q07560); lipase Cldp1 (CENPK1137D_3078, N1P9W4); transacylase Taz1p (CENPK1137D_1833, N1NWI7)

Metabolites:
(2E)-Hexadecenoyl-CoA; 1-MLCL(0:0/10:0/16:1(9Z)/20:1(13Z)); 1-palmitoylglycerol 3-phosphate; 2-MLCL(16:0/16:0/16:0/0:0); CDP-DG(10:0/16:1(9Z)); CDP-DG(20:1(13Z)/24:1(9Z)); CL(10:0/16:1(9Z)/20:1(13Z)/24:1(9Z)); Coenzyme A; Cytidine monophosphate; Cytidine triphosphate; Glycerol 3-phosphate; Glycerone phosphate; Hydrogen Ion; NADP; NADPH; PA(10:0/16:1(9Z)); PG(16:0/16:0); PGP(16:0/16:0); Palmityl-CoA; Phosphate; Pyrophosphate; Water

References:
PMID 8196651, PMID 7961476, PMID 15210723, PMID 7476212, PMID 8789261, PMID 9169874, PMID 11544256, PMID 8196765, PMID 24374639, PMID 7608137, PMID 1332308, PMID 8972579, PMID 8203164